One subsystem of AGORA 1.03 Escherichia albertii KF1, a genome-scale metabolic model of Escherichia albertii KF1: 19 reactions and 25 genes.

- D-ribulose 5-phosphate(2-) <=> D-Arabinose 5-phosphate in the cytosol. arabinose-5-phosphate isomerase (EC 5.3.1.13), encoded by g.214925.CDS.1989.
- D-Altronate => 2-Dehydro-3-deoxy-D-gluconate + H2O in the cytosol. altronate hydrolase (EC 4.2.1.7), encoded by g.214925.CDS.3727.
- 2-Dehydro-3-deoxy-D-gluconate + ATP => 2-Dehydro-3-deoxy-D-gluconate 6-phosphate + ADP + H+ in the cytosol. 2-dehydro-3-deoxygluconokinase (EC 2.7.1.178, 2.7.1.45), encoded by g.214925.CDS.2794.
- L-arabinose <=> L-Ribulose in the cytosol. L-arabinose isomerase (EC 5.3.1.4, 5.3.1.5), encoded by g.214925.CDS.923 or (g.214925.CDS.66 or g.214925.CDS.4157).
- D-ribose <=> D-ribulose in the cytosol. D ribose aldose ketose isomerase, encoded by g.214925.CDS.143.
- D-glucuronate <=> D-Fructuronate in the cytosol. glucuronate isomerase (D-glucuronate) (EC 5.3.1.12), encoded by g.214925.CDS.3590.
- D-Mannonate + NAD+ <=> D-Fructuronate + H+ + NADH in the cytosol. Mannonate oxidoreductase (EC 1.1.1.57), encoded by g.214925.CDS.4369 or g.214925.CDS.4380 or g.214925.CDS.1089 or g.214925.CDS.2922.
- D-Galacturonate <=> D-Tagaturonate in the cytosol. glucuronate isomerase (D-galacturonate) (EC 5.3.1.12), encoded by g.214925.CDS.3590.
- D-Altronate + NAD+ <=> H+ + NADH + D-Tagaturonate in the cytosol. tagaturonate reductase (EC 1.1.1.58), encoded by g.214925.CDS.4507.
- 3-keto-L-gulonate-6-phosphate + H+ => CO2 + L-Xylulose 5-phosphate in the cytosol. 3-keto-L-gulonate 6-phosphate decarboxylase (EC 4.1.1.85), encoded by g.214925.CDS.1115.
- L-Ribulose 5-phosphate <=> L-Xylulose 5-phosphate in the cytosol. L-ribulose-5-phosphate 3-epimerase, encoded by g.214925.CDS.990 or g.214925.CDS.599.
- H+ + (R)-lactaldehyde + NADH <=> (R)-propane-1,2-diol + NAD+ in the cytosol. lacaldehyde reductase (R-propane-1,2-diol forming) (EC 1.1.1.77), encoded by g.214925.CDS.3637.
- D-Mannonate => 2-Dehydro-3-deoxy-D-gluconate + H2O in the cytosol. D-mannonate hydrolyase (EC 4.2.1.8), encoded by g.214925.CDS.1676.
- ATP + D-ribulose 5-phosphate(2-) <=> ADP + H+ + D-Ribulose 1,5-bisphosphate in the cytosol. ATP:D-ribulose-5-phosphate 1-phosphotransferase, encoded by g.214925.CDS.1013.
- L-Ribulose 5-phosphate <=> D-xylulose 5-phosphate(2-) in the cytosol. L-ribulose-phosphate 4-epimerase (EC 5.1.3.4), encoded by g.214925.CDS.1181 or g.214925.CDS.1939.
- H2O + 2 NAD+ + UDPglucose <=> 3 H+ + 2 NADH + UDP-D-glucuronate in the cytosol. UDPglucoseNAD+ oxidoreductase, encoded by g.214925.CDS.2217 or g.214925.CDS.4417.
- aldehydo-D-xylose <=> D-xylulose in the cytosol. xylose isomerase (EC 5.3.1.5), encoded by g.214925.CDS.2201.
- 3-dehydro-L-gulonate + NADP+ <=> (4R,5S)-4,5,6-trihydroxy-2,3-dioxohexanoate + H+ + NADPH in the cytosol. 3-Dehydro-L-gulonate:NAD+ 2-oxidoreductase, encoded by g.214925.CDS.2784 or g.214925.CDS.2784.
- (4R,5S)-4,5,6-trihydroxy-2,3-dioxohexanoate + H+ + NADH => 3-dehydro-L-gulonate + NAD+ in the cytosol. 2,3 dioxo-L-gulonate reductase (EC 1.1.1.130), encoded by g.214925.CDS.2784 or g.214925.CDS.2784.

Genes: g.214925.CDS.2784, g.214925.CDS.1989, g.214925.CDS.3727, g.214925.CDS.923, g.214925.CDS.66, g.214925.CDS.4157, g.214925.CDS.2794, g.214925.CDS.143, g.214925.CDS.3590, g.214925.CDS.1115, g.214925.CDS.3637, g.214925.CDS.4369, g.214925.CDS.4380, g.214925.CDS.1089, g.214925.CDS.2922, g.214925.CDS.1676, g.214925.CDS.1013, g.214925.CDS.990, g.214925.CDS.599, g.214925.CDS.1181, g.214925.CDS.1939, g.214925.CDS.4507, g.214925.CDS.2217, g.214925.CDS.4417, g.214925.CDS.2201

Subsystem: Pentose and glucuronate interconversions